A KEGG organism pathway
Organism: Geobacillus sp. GHH01 (Prokaryotes > Bacteria > Bacilli > Geobacillus)
The steps and any description are KEGG's general ones. This genome's genes are matched to them by orthology.

## Reaction sequence 1
1. Acetyl-CoA <=> Acetyl phosphate. Acetyl-CoA + Orthophosphate <=> CoA + Acetyl phosphate (R00230, EC 2.3.1.8). Catalysed by phosphate acetyltransferase: pta (GHH_c35110); putative phosphotransacetylase: GHH_c08960.
2. Acetyl phosphate <=> Acetate. ATP + Acetate <=> ADP + Acetyl phosphate (R00315, EC 2.7.2.1). Catalysed by acetate kinase: ackA (GHH_c28620).

## Reaction sequence 2 (genes listed for only part of it)
1. Acetyl-CoA => Pyruvate. 2 Reduced ferredoxin + Acetyl-CoA + CO2 + 2 H+ <=> 2 Oxidized ferredoxin + Pyruvate + CoA (R01196, EC 1.2.7.11). Catalysed by 2-oxoglutarate/2-oxoacid ferredoxin oxidoreductase subunit alpha: korA (GHH_c12260); 2-oxoglutarate/2-oxoacid ferredoxin oxidoreductase subunit beta: korB (GHH_c12270).
2. Pyruvate => Phosphoenolpyruvate. Reaction R00199 or R00206. No gene is listed for this step.
3. Phosphoenolpyruvate => Oxaloacetate. Reaction R00345. No gene is listed for this step.
Alternative to steps 2-3: Pyruvate => Oxaloacetate. ATP + Pyruvate + HCO3- <=> ADP + Orthophosphate + Oxaloacetate (R00344, EC 6.4.1.1). Catalysed by pyruvate carboxylase: pycA (GHH_c10170).
4. Oxaloacetate => (S)-Malate. (S)-Malate + NAD+ <=> Oxaloacetate + NADH + H+ (R00342, EC 1.1.1.37). Catalysed by malate dehydrogenase: mdh (GHH_c28150).
5. (S)-Malate <=> Fumarate. (S)-Malate <=> Fumarate + H2O (R01082, EC 4.2.1.2). Catalysed by fumarate hydratase, class I: fumA (GHH_c04430); fumarate hydratase, class II: citG (GHH_c02850).
6. Fumarate <=> Succinate. Quinone + Succinate <=> Hydroquinone + Fumarate (R02164, EC 1.3.5.1). Catalysed by succinate dehydrogenase flavoprotein subunit: sdhA (GHH_c27490); succinate dehydrogenase iron-sulfur subunit: sdhB (GHH_c27480); succinate dehydrogenase cytochrome b subunit: sdhC (GHH_c27500).
7. Succinate => Succinyl-CoA. ATP + Succinate + CoA <=> ADP + Orthophosphate + Succinyl-CoA (R00405, EC 6.2.1.5). Catalysed by succinyl-CoA synthetase alpha subunit: sucD (GHH_c11340); succinyl-CoA synthetase beta subunit: sucC (GHH_c11330).
8. Succinyl-CoA => 2-Oxoglutarate. 2 Reduced ferredoxin + Succinyl-CoA + CO2 + 2 H+ <=> 2 Oxidized ferredoxin + 2-Oxoglutarate + CoA (R01197, EC 1.2.7.11, 1.2.7.3). Catalysed by 2-oxoglutarate/2-oxoacid ferredoxin oxidoreductase subunit alpha: korA; 2-oxoglutarate/2-oxoacid ferredoxin oxidoreductase subunit beta: korB.
9. 2-Oxoglutarate => Isocitrate. Isocitrate + NADP+ <=> 2-Oxoglutarate + CO2 + NADPH + H+ (R00267, EC 1.1.1.42). Catalysed by isocitrate dehydrogenase: icd (GHH_c28160).
10. Isocitrate => cis-Aconitate. Isocitrate <=> cis-Aconitate + H2O (R01900, EC 4.2.1.3). Catalysed by aconitate hydratase A / 2-methylisocitrate dehydratase: citB (GHH_c12700).
11. cis-Aconitate => Citrate. Citrate <=> cis-Aconitate + H2O (R01325, EC 4.2.1.3). Catalysed by aconitate hydratase A / 2-methylisocitrate dehydratase: citB.
12. Citrate => (3S)-Citryl-CoA. Reaction R01322. No gene is listed for this step.
13. (3S)-Citryl-CoA => Oxaloacetate + Acetyl-CoA. Reaction R00354. No gene is listed for this step.

## Further reactions
Acetyl-CoA => Malonyl-CoA. ATP + Acetyl-CoA + HCO3- <=> ADP + Orthophosphate + Malonyl-CoA (R00742, EC 6.4.1.2). Catalysed by acetyl-CoA carboxylase, biotin carboxylase subunit: yngH (GHH_c16160), accC (GHH_c24730); acetyl-CoA carboxylase carboxyl transferase subunit alpha: accA (GHH_c28220); acetyl-CoA carboxylase carboxyl transferase subunit beta: accD (GHH_c28230); acetyl-CoA carboxylase biotin carboxyl carrier protein: yngHB (GHH_c16170), accB (GHH_c24740).
(S)-Methylmalonyl-CoA => (R)-Methylmalonyl-CoA. (R)-Methylmalonyl-CoA <=> (S)-Methylmalonyl-CoA (R02765, EC 5.1.99.1). Catalysed by methylmalonyl-CoA/ethylmalonyl-CoA epimerase: yqjC (GHH_c24340).
(R)-Methylmalonyl-CoA <=> Succinyl-CoA (R00833, EC 5.4.99.2). Catalysed by methylmalonyl-CoA mutase: mutB1 (GHH_c24430), mutA (GHH_c24440).
Acetoacetyl-CoA => Acetyl-CoA. 2 Acetyl-CoA <=> CoA + Acetoacetyl-CoA (R00238, EC 2.3.1.9). Catalysed by acetyl-CoA C-acetyltransferase: thlA2 (GHH_c16740), thlA3 (GHH_c20420), mmgA (GHH_c34920).
10-Formyltetrahydrofolate => 5,10-Methenyltetrahydrofolate. 5,10-Methenyltetrahydrofolate + H2O <=> 10-Formyltetrahydrofolate + H+ (R01655, EC 3.5.4.9). Catalysed by methylenetetrahydrofolate dehydrogenase (NADP+) / methenyltetrahydrofolate cyclohydrolase: folD (GHH_c24700).
5,10-Methenyltetrahydrofolate => 5,10-Methylenetetrahydrofolate. 5,10-Methylenetetrahydrofolate + NADP+ <=> 5,10-Methenyltetrahydrofolate + NADPH (R01220, EC 1.5.1.5). Catalysed by methylenetetrahydrofolate dehydrogenase (NADP+) / methenyltetrahydrofolate cyclohydrolase: folD.
Acetate => Acetyl-CoA. ATP + Acetate + CoA <=> AMP + Diphosphate + Acetyl-CoA (R00235, EC 6.2.1.1). Catalysed by acetyl-CoA synthetase: acsA2 (GHH_c28420), GHH_c28700, acsA3 (GHH_c28810).

The pathway described above: Carbon fixation pathways in prokaryotes - Geobacillus sp. GHH01
KEGG pathway ggh00720
Class: Metabolism > Energy metabolism

Carbon fixation is an important pathway for autotrophs living in various environments. Plants and cyanobacteria fix CO2 as organic compounds using solar energy mainly by the reductive pentose phosphate cycle (also called Calvin cycle, Calvin-Benson cycle, or Calvin-Benson-Bassham cycle). There are, at least, five additional carbon fixation pathways known to exist in autotrophic bacteria and archaea, which differ in reducing compounds, energy source, and oxygen sensitivity of enzymes. (i) The reductive citric acid cycle (Arnon-Buchanan cycle) is found in microaerophiles and anaerobes, such as green sulfur bacteria. In one complete turn of this cycle, four molecules of CO2 are fixed by the enzymes that are sensitive to oxygen, resulting in the production of one molecule of oxaloacetate, which is itself an intermediate of the cycle. (ii) The reductive acetyl-CoA pathway (Wood-Ljungdahl pathway) is found in strictly anaerobic bacteria and archaea (Proteobacteria, Planctomycetes, Spirochaetes, and Euryarchaeota), some of which are methane-forming. A bifunctional enzyme, carbon monoxide dehydrogenase/acetyl-CoA synthase, catalyzes the reactions from CO2 to CO and from CO2 to a methyl group, and then to generate acetyl-CoA. (iii) The 3-hydroxypropionate bicycle is found in some green non-sulphur bacteria of the family Chloroflexaceae. In one complete turn of this bicycle, three molecules of bicarbonate are converted into one molecule of pyruvate. In addition, this bicycle provides the secondary benefit of useful intermediates for biosynthesis: acetyl-CoA, glyoxylate, and succinyl-CoA. (iv) The hydroxypropionate-hydroxybutyrate cycle is found in aerobic Crenarchaeota, Acidianus, Metallosphaera, and Sulfolobales. Some of the intermediates and the carboxylation reactions are the same as in the 3-hydroxypropionate bicycle. One complete turn of this cycle generates two molecules of acetyl-CoA, one of which is reutilized in the the cycle and the other is removed for cell material biosynthesis. (v) The dicarboxylate-hydroxybutyrate cycle was named after its intermediates: succinate (a kind of dicarboxylate) and hydroxybutyrate. This cycle has been found only in Ignicoccus hospitals, a strictly anaerobic hyperthermophilic archaea. Recent genome study suggests that this cycle may exist in Desulfurococcales (to which Ignicoccus belongs) and Thermoproteales (a taxon close to the origin of archaea). The first half of the cycle, from acetyl-CoA to succinate-CoA, corresponds to the reductive citric acid cycle and the latter half of the cycle, from succinate-CoA to two molecules of acetyl-CoA, corresponds to the hydroxypropionate-hydroxybutyrate cycle.

## Modules complete in this genome
Phosphate acetyltransferase-acetate kinase pathway, acetyl-CoA => acetate (M00579)
